D-Glutamine and D-glutamate metabolism in Bacillus cellulosilyticus (strain ATCC 21833 / DSM 2522 / FERM P-1141 / JCM 9156 / N-4)
Subsystem of Path2Models BMID000000141870, a genome-scale metabolic model of Bacillus cellulosilyticus (strain ATCC 21833 / DSM 2522 / FERM P-1141 / JCM 9156 / N-4). It holds 6 reactions and 21 genes.
The model assigns no subsystems; reactions are grouped by the KEGG pathway of their KEGG reaction, so a group may be only a fragment of its pathway. Arrows are two-way because the pipeline did not curate directions.

1. UDP-N-acetylmuramoyl-L-alanine:D-glutamate ligase(ADP-forming), EC 6.3.2.9
   H(+) + ADP + phosphate + UDP-N-acetylmuramoyl-L-alanyl-D-glutamate(4-) ⇌ UDP-N-acetylmuramoyl-L-alaninate(3-) + ATP + D-glutamate  (intracellular)
   Genes: Bcell_2593 or MetaCyc_GHTT_2677_MONOMER

2. glutamate racemase, EC 5.1.1.3
   L-glutamate ⇌ D-glutamate  (intracellular)
   Genes: Bcell_3149 or MetaCyc_GHTT_3237_MONOMER

3. UDP-N-acetylmuramate:L-alanine ligase (ADP-forming), EC 6.3.2.8
   H(+) + UDP-N-acetylmuramoyl-L-alaninate(3-) + ADP + phosphate ⇌ ATP + L-alanine zwitterion + UDP-N-acetyl-alpha-D-muramate  (intracellular)
   Genes: Bcell_3280 or MetaCyc_GHTT_3368_MONOMER

4. L-Glutamine amidohydrolase, EC 1.4.1.13, 1.4.7.1, 3.5.1.2, 3.5.1.38, 4.3.3.6, 6.3.5.4, 6.3.5.5
   H2O + L-glutamine zwitterion ⇌ NH4(+) + L-glutamate  (intracellular)
   Genes: Bcell_2407 or Bcell_2796 or MetaCyc_GHTT_1843_MONOMER or MetaCyc_GHTT_1915_MONOMER or MetaCyc_GHTT_2651_MONOMER or MetaCyc_GHTT_2652_MONOMER or MetaCyc_GHTT_3133_MONOMER or MetaCyc_GHTT_3703_MONOMER or MetaCyc_GHTT_4309_MONOMER or MetaCyc_GHTT_4310_MONOMER or MetaCyc_GHTT_1030_MONOMER

5. L-Glutamate:NADP+ oxidoreductase (deaminating), EC 1.4.1.13, 1.4.1.2, 1.4.1.3, 1.4.1.4
   H2O + NADP(+) + L-glutamate ⇌ H(+) + NH4(+) + 2-oxoglutarate + NADPH  (intracellular)
   Genes: Bcell_2228 or Bcell_0985 or Bcell_1312 or MetaCyc_GHTT_2306_MONOMER

6. L-glutamate:NAD+ oxidoreductase (deaminating), EC 1.4.1.2, 1.4.1.3, 1.4.1.4
   H2O + NAD(+) + L-glutamate ⇌ H(+) + NADH(2-) + NH4(+) + 2-oxoglutarate  (intracellular)
   Genes: Bcell_2228 or Bcell_0985 or Bcell_1312